Path2Models BMID000000140393: Aflatoxin biosynthesis
Organism: Francisella tularensis subsp. tularensis (strain SCHU S4 / Schu 4)
1 reaction and 4 genes.
The model assigns no subsystems; reactions are grouped by the KEGG pathway of their KEGG reaction, so a group may be only a fragment of its pathway. Arrows are two-way because the pipeline did not curate directions.

reaction | equation | compartment | EC | gene rule | PMID
Acetyl-CoA:carbon-dioxide ligase (ADP-forming) | H(+) + malonyl-CoA(5-) + ADP + phosphate ⇌ acetyl-CoA(4-) + ATP + bicarbonate | intracellular | 6.4.1.2 | FTT_0372c or FTT_0472 or FTT_0473 or FTT_1498c | -